# Hexuronide and Hexuronate Degradation (SMP0430567)

Organism: Pseudoflavonifractor capillosus ATCC 29799
Category: Metabolite Pathway / Metabolic
Propagated by homology from SMP0000854

## Description
Beta-D-glucuronosides, D-glucuronate and D-fructuronate can be used as a source of carbon for E.coli. They are imported into E.coli's periplasmic space by membrane-associated protein (UidC/gusC), and are further imported into cytoplasm by hydrogen symporter. Beta-glucuronides undergoes hydrolysis by beta-D-glucuronidase to form D-glucuronate. D-glucuronate is isomerized by D-glucuronate isomerase to form D-fructuronate. D-fructuronate is further reduced to D-mannonate by D-mannonate oxidoreductase. D-mannonate dehydratase dehydrated to yield 2-dehydro-3-deoxy-D-gluconate. At this point, a common enzyme, 2-keto-3-deoxygluconokinase, phosphorylates 2-dehydro-3-deoxy-D-gluconate to yield 2-dehydro-3-deoxy-D-gluconate-6-phosphate. This product is then process by KHG/KDPG aldolase which in turn produces D-Glyceraldehyde 3-phosphate and Pyruvic Acid which then go into their respective sub pathways: glycolysis and pyruvate dehydrogenase. The pathway can also start from 3 other points: a hydrogen ion symporter (gluconate/fructuronate transporter GntP) of D-fructuronate, a hydrogen ion symporter (Hexuronate transporter) of aldehydo-D-galacturonate that spontaneously turns into D-tagaturonate. This compound can also be obtained by the reaction of aldehydo-L-galactonate with a NAD dependent l-galactonate oxidoreductase resulting in the release of NADH, hydrogen ion. Tagaturonate then undergoes an NADH-dependent reduction to D-altronate through an altronate oxidoreductase. D-altronate undergoes dehydration to yield 2-dehydro-3-deoxy-D-gluconate, the third and last point where the reaction can start from a hydrogen symporter of a 2-dehydro-3-deoy-D-gluconate.